One subsystem of Automatically generated model for Zebrafish-Liver-wt - Zebrafish-Liver-wt (SimonLammmm/ad-pd-retinoid), a genome-scale metabolic model of an organism or community that the file does not name: 5 reactions.
The model file names no subsystems; reactions are grouped by the subsystem or pathway that their identifiers have in BiGG, VMH, KEGG or MetaCyc, so a group may be only a fragment of its pathway.

1. nicotinamide-D-ribonucleotide:diphosphate phospho-alpha-D-ribosyltransferase [cytosol], EC 2.4.2.12
   Diphosphate + NMN -> 5-Phospho-alpha-D-ribose 1-diphosphate + Nicotinamide  (cytoplasm)

2. N-Ribosylnicotinamide:orthophosphate ribosyltransferase [cytosol], EC 2.4.2.1
   Phosphate + N Ribosylnicotinamide C11H15N2O5 <-> Nicotinamide + Alpha-D-Ribose 1-phosphate  (cytoplasm)

3. Nicotinate D-ribonucleoside:orthophosphate ribosyltransferase [cytosol], EC 2.4.2.1
   proton + Nicotinate + Alpha-D-Ribose 1-phosphate -> Phosphate + Nicotinate D-ribonucleoside  (cytoplasm)

4. ribosylnicotinate kinase [cytosol], EC 2.7.1.22
   ATP + Nicotinate D-ribonucleoside -> ADP + Nicotinate D-ribonucleotide  (cytoplasm)

5. Nicotinate D-ribonucleotide phosphohydrolase [cytosol], EC 3.1.3.5
   H2O + Nicotinate D-ribonucleotide -> Phosphate + Nicotinate D-ribonucleoside  (cytoplasm)

Subsystem: NAD Metabolism